De Novo Triacylglycerol Biosynthesis TG(18:1(9Z)/20:0/20:1(11Z)) (SMP0066474, PW067484)

Organism: Mus musculus
Category: Metabolic

Reactions:
1. NADH + Dihydroxyacetone phosphate + Hydrogen Ion => NAD + Glycerol 3-phosphate; catalysed by Glycerol-3-phosphate dehydrogenase [NAD(+)], cytoplasmic (Gpd1)
2. Oleoyl-CoA + Glycerol 3-phosphate => Coenzyme A + LPA(18:1(9Z)/0:0); catalysed by Glycerol-3-phosphate acyltransferase 1, mitochondrial (Gpam)
3. Transport: LPA(18:1(9Z)/0:0) [Mitochondrial Outer Membrane] => LPA(18:1(9Z)/0:0) [Endoplasmic Reticulum Membrane]
4. Eicosanoyl-CoA + LPA(18:1(9Z)/0:0) => Coenzyme A + PA(18:1(9Z)/20:0); catalysed by 1-acyl-sn-glycerol-3-phosphate acyltransferase beta (Agpat2)
5. Water + PA(18:1(9Z)/20:0) => DG(18:1(9Z)/20:0/0:0) + Phosphate; catalysed by Phosphatidate phosphatase LPIN1 (Lpin1)
6. DG(18:1(9Z)/20:0/0:0) + Gondoyl-CoA => Coenzyme A + TG(18:1(9Z)/20:0/20:1(11Z))[iso6]; catalysed by Diacylglycerol O-acyltransferase 1 (Dgat1)

Linked pathways:
Glycolysis via Dihydroxyacetone phosphate

Proteins:
Diacylglycerol O-acyltransferase 1 (Dgat1, Q9Z2A7); Glycerol-3-phosphate acyltransferase 1, mitochondrial (Gpam, Q61586); Phosphatidate phosphatase LPIN1 (Lpin1, Q91ZP3); 1-acyl-sn-glycerol-3-phosphate acyltransferase beta (Agpat2, Q8K3K7); Glycerol-3-phosphate dehydrogenase [NAD(+)], cytoplasmic (Gpd1, P13707)

Metabolites:
Coenzyme A; DG(18:1(9Z)/20:0/0:0); Dihydroxyacetone phosphate; Eicosanoyl-CoA; Glycerol 3-phosphate; Gondoyl-CoA; Hydrogen Ion; LPA(18:1(9Z)/0:0); NAD; NADH; Oleoyl-CoA; PA(18:1(9Z)/20:0); Phosphate; TG(18:1(9Z)/20:0/20:1(11Z))[iso6]; Water

Description:
A triglyceride (TG, triacylglycerol, TAG, or triacylglyceride) is an ester derived from glycerol and three fatty acids. Triglycerides are the main constituents of body fat in humans and other animals, as well as vegetable fat. They are also present in the blood to enable the bidirectional transference of adipose fat and blood glucose from the liver, and are a major component of human skin oils (Wikipedia). De novo biosynthesis of triglycerides is also known as the phosphatidic acid pathway, and it is mainly associated with the liver and adipose tissue. All membrane-localized enzymes are coloured dark green in the image. First, dihydroxyacetone phosphate (or glycerone phosphate) from glycolysis is used by the cytosolic enzyme glycerol-3-phosphate dehydrogenase [NAD(+)] to synthesize sn-glycerol 3-phosphate. Second, the mitochondrial outer membrane enzyme glycerol-3-phosphate acyltransferase esterifies an acyl-group to the sn-1 position of sn-glycerol 3-phosphate to form 1-acyl-sn-glycerol 3-phosphate (lysophosphatidic acid or LPA). The next three steps are localized to the endoplasmic reticulum membrane. The enzyme 1-acyl-sn-glycerol-3-phosphate acyltransferase converts LPA into phosphatidic acid (1,2-diacyl-sn-glycerol 3-phosphate) by esterifying an acyl-group to the sn-2 position of the glycerol backbone. Next, magnesium-dependent phosphatidate phosphatase catalyzes the conversion of phosphatidic acid into diacylglycerol. Last, the enzyme diacylglycerol O-acyltransferase synthesizes triacylglycerol from diacylglycerol and a fatty acyl-CoA.